One subsystem of 1249654.3 (emmamglass/PATHGENN), a genome-scale metabolic model of Ehrlichia chaffeensis str. Osceola: 7 reactions and 7 genes.
The model file names no subsystems; reactions are grouped by the subsystem or pathway that their identifiers have in BiGG, VMH, KEGG or MetaCyc, so a group may be only a fragment of its pathway.
Identifiers like ech:ECH_0237 are KEGG genes, often of other species, which seem to stand in for this genome's matching genes.

1. ethylnitronate:oxygen 2-oxidoreductase (nitrite-forming), EC 1.13.12.16
   Ethylnitronate + O2 + FMNH2 + H+ <=> FMN + Acetaldehyde + Nitrite + H2O  (cytosol)
   Genes: ech:ECH_0237

2. ammonium-hydroxide:NADP+ oxidoreductase, EC 1.7.1.4
   3 NADH + 4 H+ + Nitrite => NH4OH + H2O + 3 NAD  (cytosol)
   Genes: aprs:BI364_15200

3. Nitrite Reductase (No-Forming), EC 1.7.2.1
   H+ + Nitrite + Cytochrome c2+ <=> NO + H2O + Cytochrome c3+  (cytosol)
   Genes: oca:OCAR_7249

4. ammonia:ferricytochrome-c oxidoreductase, EC 1.7.2.2
   2 H2O + NH3 + 6 Cytochrome c3+ <=> 7 H+ + Nitrite + 6 Cytochrome c2+  (cytosol)
   Genes: pdag:4362423_01339

5. Nitric-Oxide:Oxidized Azurin Oxidoreductase, EC 1.7.2.1
   Oxidized azurin + H2O + NO <=> Reduced azurin + H+ + Nitrite  (cytosol)
   Genes: oca:OCAR_7249

6. ATP:carbamate phosphotransferase, EC 2.7.2.2
   Carbamate + ATP <=> ADP + Carbamoylphosphate  (cytosol)
   Genes: haxi:HAALTHF_04080n or echa:ECHHL_0438 or ech:ECH_0378

7. reduced ferredoxin:dinitrogen oxidoreductase (ATP-hydrolysing), EC 1.18.6.1
   16 H2O + 16 ATP + N2 + 8 Reducedferredoxin <=> 16 ADP + 16 Phosphate + 2 NH3 + 6 H+ + 8 Oxidizedferredoxin + H2  (cytosol)

Genes: ech:ECH_0237, haxi:HAALTHF_04080n, echa:ECHHL_0438, ech:ECH_0378, aprs:BI364_15200, oca:OCAR_7249, pdag:4362423_01339

Subsystem: Nitrogen metabolism